Microbial metabolism in diverse environments - Methanobacterium formicicum DSM1535
KEGG pathway mfi01120
Organism: Methanobacterium formicicum DSM1535 (Prokaryotes > Archaea > Methanobacteriota > Methanobacterium)
Genes are placed on KEGG's reference pathway by orthology. The organism may not use every step.
Only part of this genome's gene assignments is listed here.
Class: Pathway map

## 2-Oxocarboxylic acid chain extension, 2-oxoglutarate => 2-oxoadipate => 2-oxopimelate => 2-oxosuberate (module M00608, complete in this genome)
1) 2-Oxoglutarate + Acetyl-CoA <=> (R)-2-Hydroxybutane-1,2,4-tricarboxylate. Acetyl-CoA + H2O + 2-Oxoglutarate <=> (R)-2-Hydroxybutane-1,2,4-tricarboxylate + CoA (R00271, EC 2.3.3.14). Catalysed by methanogen homocitrate synthase: aksA (DSM1535_0177).
2) (R)-2-Hydroxybutane-1,2,4-tricarboxylate <=> (Z)-But-1-ene-1,2,4-tricarboxylate. (R)-2-Hydroxybutane-1,2,4-tricarboxylate <=> (Z)-But-1-ene-1,2,4-tricarboxylate + H2O (R03444, EC 4.2.1.114). Catalysed by methanogen homoaconitase large subunit: leuC2 (DSM1535_0178); methanogen homoaconitase small subunit: leuD1 (DSM1535_2193).
3) (Z)-But-1-ene-1,2,4-tricarboxylate <=> Homoisocitrate. Homoisocitrate <=> (Z)-But-1-ene-1,2,4-tricarboxylate + H2O (R04371, EC 4.2.1.114). Catalysed by methanogen homoaconitase large subunit: leuC2; methanogen homoaconitase small subunit: leuD1.
- Alternative to steps 2-3: (R)-2-Hydroxybutane-1,2,4-tricarboxylate <=> Homoisocitrate (R09720, EC 4.2.1.114). Catalysed by methanogen homoaconitase large subunit: leuC2; methanogen homoaconitase small subunit: leuD1.
4) Homoisocitrate <=> 2-Oxoadipate. Homoisocitrate + NAD+ <=> 2-Oxoadipate + CO2 + NADH + H+ (R01934, EC 1.1.1.87). Catalysed by methanogen homoisocitrate dehydrogenase: leuB1 (DSM1535_0612).
5) 2-Oxoadipate + Acetyl-CoA <=> (R)-(Homo)2-citrate. 2-Oxoadipate + Acetyl-CoA + H2O <=> (R)-(Homo)2-citrate + CoA (R08331, EC 2.3.3.-). Catalysed by methanogen homocitrate synthase: aksA.
6) (R)-(Homo)2-citrate <=> cis-(Homo)2-aconitate. (R)-(Homo)2-citrate <=> cis-(Homo)2-aconitate + H2O (R10392, EC 4.2.1.114). Catalysed by methanogen homoaconitase large subunit: leuC2; methanogen homoaconitase small subunit: leuD1.
7) cis-(Homo)2-aconitate <=> (-)-threo-Iso(homo)2-citrate. cis-(Homo)2-aconitate + H2O <=> (-)-threo-Iso(homo)2-citrate (R10393, EC 4.2.1.114). Catalysed by methanogen homoaconitase large subunit: leuC2; methanogen homoaconitase small subunit: leuD1.
- Alternative to steps 6-7: (R)-(Homo)2-citrate <=> (-)-threo-Iso(homo)2-citrate (R10391, EC 4.2.1.114). Catalysed by methanogen homoaconitase large subunit: leuC2; methanogen homoaconitase small subunit: leuD1.
8) (-)-threo-Iso(homo)2-citrate <=> 2-Oxopimelate. (-)-threo-Iso(homo)2-citrate + NAD+ <=> 2-Oxopimelate + CO2 + NADH + H+ (R08214, EC 1.1.1.-). Catalysed by methanogen homoisocitrate dehydrogenase: leuB1.
9) 2-Oxopimelate + Acetyl-CoA <=> (R)-(Homo)3-citrate. 2-Oxopimelate + Acetyl-CoA + H2O <=> (R)-(Homo)3-citrate + CoA (R08332, EC 2.3.3.-). Catalysed by methanogen homocitrate synthase: aksA.
10) (R)-(Homo)3-citrate <=> cis-(Homo)3-aconitate. (R)-(Homo)3-citrate <=> cis-(Homo)3-aconitate + H2O (R10395, EC 4.2.1.114). Catalysed by methanogen homoaconitase large subunit: leuC2; methanogen homoaconitase small subunit: leuD1.
11) cis-(Homo)3-aconitate <=> (-)-threo-Iso(homo)3-citrate. cis-(Homo)3-aconitate + H2O <=> (-)-threo-Iso(homo)3-citrate (R10396, EC 4.2.1.114). Catalysed by methanogen homoaconitase large subunit: leuC2; methanogen homoaconitase small subunit: leuD1.
- Alternative to steps 10-11: (R)-(Homo)3-citrate <=> (-)-threo-Iso(homo)3-citrate (R10394, EC 4.2.1.114). Catalysed by methanogen homoaconitase large subunit: leuC2; methanogen homoaconitase small subunit: leuD1.
12) (-)-threo-Iso(homo)3-citrate <=> 2-Oxosuberate. (-)-threo-Iso(homo)3-citrate + NAD+ <=> 2-Oxosuberate + CO2 + NADH + H+ (R08215, EC 1.1.1.-). Catalysed by methanogen homoisocitrate dehydrogenase: leuB1.

## Methanogenesis, CO2 => methane (module M00567, complete in this genome)
1) CO2 <=> Formylmethanofuran. Formylmethanofuran + 2 Oxidized ferredoxin + H2O <=> Methanofuran + 2 Reduced ferredoxin + CO2 + 2 H+ (R03015, EC 1.2.7.12). Catalysed by formylmethanofuran dehydrogenase subunit A: fwdA (DSM1535_1496); formylmethanofuran dehydrogenase subunit B: fwdB (DSM1535_1495); formylmethanofuran dehydrogenase subunit C: fwdC (DSM1535_1497); formylmethanofuran dehydrogenase subunit D: DSM1535_1494; 4Fe-4S ferredoxin: fwdF1 (DSM1535_1492), fwdF3 (DSM1535_1527); formylmethanofuran dehydrogenase subunit E: fwdE-1 (DSM1535_1273), fwdE-2 (DSM1535_1277), DSM1535_1518.
2) Formylmethanofuran <=> 5-Formyl-5,6,7,8-tetrahydromethanopterin. Formylmethanofuran + 5,6,7,8-Tetrahydromethanopterin <=> Methanofuran + 5-Formyl-5,6,7,8-tetrahydromethanopterin (R03390, EC 2.3.1.101). Catalysed by formylmethanofuran--tetrahydromethanopterin N-formyltransferase: ftr (DSM1535_1101), ehaS (DSM1535_2022).
3) 5-Formyl-5,6,7,8-tetrahydromethanopterin <=> 5,10-Methenyltetrahydromethanopterin. 5,10-Methenyltetrahydromethanopterin + H2O <=> 5-Formyl-5,6,7,8-tetrahydromethanopterin + H+ (R03464, EC 3.5.4.27). Catalysed by methenyltetrahydromethanopterin cyclohydrolase: mch (DSM1535_2390).
4) 5,10-Methenyltetrahydromethanopterin <=> 5,10-Methylenetetrahydromethanopterin. 5,10-Methylenetetrahydromethanopterin + Coenzyme F420 + H+ <=> 5,10-Methenyltetrahydromethanopterin + Reduced coenzyme F420 (R04456, EC 1.5.98.1). Catalysed by methylenetetrahydromethanopterin dehydrogenase: mtd (DSM1535_1363).
5) 5,10-Methylenetetrahydromethanopterin <=> 5-Methyl-5,6,7,8-tetrahydromethanopterin. 5,10-Methylenetetrahydromethanopterin + Reduced coenzyme F420 <=> 5-Methyl-5,6,7,8-tetrahydromethanopterin + Coenzyme F420 (R04464, EC 1.5.98.2). Catalysed by 5,10-methylenetetrahydromethanopterin reductase: mer (DSM1535_0704).
6) 5-Methyl-5,6,7,8-tetrahydromethanopterin + Coenzyme M => 2-(Methylthio)ethanesulfonate. 5-Methyl-5,6,7,8-tetrahydromethanopterin + Coenzyme M + 2 Sodium cation(side 1) <=> 5,6,7,8-Tetrahydromethanopterin + 2-(Methylthio)ethanesulfonate + 2 Sodium cation(side 2) (R04347, EC 7.2.1.4). Catalysed by tetrahydromethanopterin S-methyltransferase subunit A: mtrA1 (DSM1535_0900), mtrA2 (DSM1535_1631); tetrahydromethanopterin S-methyltransferase subunit B: DSM1535_0901; tetrahydromethanopterin S-methyltransferase subunit C: mtrC (DSM1535_0902); tetrahydromethanopterin S-methyltransferase subunit D: DSM1535_0903; tetrahydromethanopterin S-methyltransferase subunit E: mtrE (DSM1535_0904); tetrahydromethanopterin S-methyltransferase subunit F: DSM1535_0899; tetrahydromethanopterin S-methyltransferase subunit G: DSM1535_0898; tetrahydromethanopterin S-methyltransferase subunit H: mtrH (DSM1535_0897).
7) 2-(Methylthio)ethanesulfonate + Coenzyme B <=> Methane + Coenzyme M 7-mercaptoheptanoylthreonine-phosphate heterodisulfide. Coenzyme B + 2-(Methylthio)ethanesulfonate <=> Coenzyme M 7-mercaptoheptanoylthreonine-phosphate heterodisulfide + Methane (R04541, EC 2.8.4.1). Catalysed by methyl-coenzyme M reductase alpha subunit: mcrA (DSM1535_0905), mrtA (DSM1535_1095); methyl-coenzyme M reductase beta subunit: mcrB (DSM1535_0909), mrtB (DSM1535_1092); methyl-coenzyme M reductase gamma subunit: mcrG (DSM1535_0906), mrtG (DSM1535_1094).
8) Coenzyme M 7-mercaptoheptanoylthreonine-phosphate heterodisulfide <=> Coenzyme B + Coenzyme M. Coenzyme B + Coenzyme M + 2 Oxidized ferredoxin <=> Coenzyme M 7-mercaptoheptanoylthreonine-phosphate heterodisulfide + 2 Reduced ferredoxin + 2 H+ (R11931, EC 1.8.7.3). Catalysed by heterodisulfide reductase subunit A2: hdrA (DSM1535_1232); heterodisulfide reductase subunit B2: hdrB (DSM1535_0471); heterodisulfide reductase subunit C2: hdrC (DSM1535_0472); heterodisulfide reductase subunit A1: DSM1535_2055; heterodisulfide reductase subunit B1: DSM1535_2048; heterodisulfide reductase subunit C1: DSM1535_2047. Alternatively: Coenzyme B + Coenzyme M + 2 Coenzyme F420 + 2 Reduced ferredoxin + 2 H+ <=> Coenzyme M 7-mercaptoheptanoylthreonine-phosphate heterodisulfide + 2 Reduced coenzyme F420 + 2 Oxidized ferredoxin (R11928, EC 1.8.98.4). Catalysed by heterodisulfide reductase subunit A2: hdrA; heterodisulfide reductase subunit B2: hdrB; heterodisulfide reductase subunit C2: hdrC. Alternatively: Coenzyme B + Coenzyme M + 2 Reduced ferredoxin + 2 H+ <=> Coenzyme M 7-mercaptoheptanoylthreonine-phosphate heterodisulfide + 2 Oxidized ferredoxin + 2 Hydrogen (R11943, EC 1.8.98.5). Catalysed by heterodisulfide reductase subunit A2: hdrA; heterodisulfide reductase subunit B2: hdrB; heterodisulfide reductase subunit C2: hdrC; F420-non-reducing hydrogenase large subunit: vhcA (DSM1535_0544), mvhA (DSM1535_0881); F420-non-reducing hydrogenase iron-sulfur subunit: mvhD (DSM1535_0883); F420-non-reducing hydrogenase small subunit: DSM1535_0543, mvhG (DSM1535_0882). Alternatively: Coenzyme B + Coenzyme M + 2 Reduced ferredoxin + 2 CO2 + 2 H+ <=> Coenzyme M 7-mercaptoheptanoylthreonine-phosphate heterodisulfide + 2 Oxidized ferredoxin + 2 Formate (R11944, EC 1.8.98.6). Catalysed by formate dehydrogenase (coenzyme F420) beta subunit: fdhB (DSM1535_1485); heterodisulfide reductase subunit A2: hdrA; heterodisulfide reductase subunit B2: hdrB; heterodisulfide reductase subunit C2: hdrC; F420-non-reducing hydrogenase iron-sulfur subunit: mvhD; formate dehydrogenase (coenzyme F420) alpha subunit: fdhA (DSM1535_1486).

## Methanogenesis, acetate => methane (module M00357, complete in this genome)
1) Acetate <=> Acetyl phosphate. Reaction R00315.
2) Acetyl phosphate <=> Acetyl-CoA. Reaction R00230.
- Alternative to steps 1-2: Acetate <=> Acetyl-CoA. ATP + Acetate + CoA <=> AMP + Diphosphate + Acetyl-CoA (R00235, EC 6.2.1.1). Catalysed by acetyl-CoA synthetase: acsA1 (DSM1535_0651), acsA3 (DSM1535_1328), Acsm5 (DSM1535_1554), acsA5 (DSM1535_1939).
3) Acetyl-CoA <=> 5-Methyl-5,6,7,8-tetrahydromethanopterin. Acetyl-CoA + 5,6,7,8-Tetrahydromethanopterin <=> CoA + 5-Methyl-5,6,7,8-tetrahydromethanopterin + CO (R09096). Catalysed by acetyl-CoA decarbonylase/synthase, CODH/ACS complex subunit beta: cdhC (DSM1535_0761); acetyl-CoA decarbonylase/synthase, CODH/ACS complex subunit delta: cdhD (DSM1535_0759); acetyl-CoA decarbonylase/synthase, CODH/ACS complex subunit gamma: cdhE (DSM1535_0758).
4) 5-Methyl-5,6,7,8-tetrahydromethanopterin + Coenzyme M => 2-(Methylthio)ethanesulfonate. Reaction R04347 (mtrA1, mtrA2, DSM1535_0901, mtrC, DSM1535_0903, mtrE, DSM1535_0899, DSM1535_0898, mtrH), as in step 6 of module M00567.
5) 2-(Methylthio)ethanesulfonate + Coenzyme B <=> Methane + Coenzyme M 7-mercaptoheptanoylthreonine-phosphate heterodisulfide. Reaction R04541 (mcrA, mrtA, mcrB, mrtB, mcrG, mrtG), as in step 7 of module M00567.
6) Coenzyme M 7-mercaptoheptanoylthreonine-phosphate heterodisulfide <=> Coenzyme B + Coenzyme M. Reaction R11931 (hdrA, hdrB, hdrC, DSM1535_2055, DSM1535_2048, DSM1535_2047), as in step 8 of module M00567. Alternatively: Reaction R11928 (hdrA, hdrB, hdrC), as in step 8 of module M00567. Alternatively: Reaction R11943 (hdrA, hdrB, hdrC, vhcA, mvhA, mvhD, DSM1535_0543, mvhG), as in step 8 of module M00567. Alternatively: Reaction R11944 (fdhB, hdrA, hdrB, hdrC, mvhD, fdhA), as in step 8 of module M00567.

## Incomplete reductive citrate cycle, acetyl-CoA => oxoglutarate (module M00620, complete in this genome)
1) Acetyl-CoA <=> Pyruvate. 2 Reduced ferredoxin + Acetyl-CoA + CO2 + 2 H+ <=> 2 Oxidized ferredoxin + Pyruvate + CoA (R01196, EC 1.2.7.1, 1.2.7.11). Catalysed by pyruvate ferredoxin oxidoreductase alpha subunit: porA (DSM1535_0732); pyruvate ferredoxin oxidoreductase beta subunit: porB (DSM1535_0733); pyruvate ferredoxin oxidoreductase delta subunit: DSM1535_0731; pyruvate ferredoxin oxidoreductase gamma subunit: porC (DSM1535_0730); 2-oxoglutarate/2-oxoacid ferredoxin oxidoreductase subunit alpha: DSM1535_1558, korA (DSM1535_1597); 2-oxoglutarate/2-oxoacid ferredoxin oxidoreductase subunit beta: DSM1535_1559, korB (DSM1535_1598).
2) Pyruvate <=> Oxaloacetate. ATP + Pyruvate + HCO3- <=> ADP + Orthophosphate + Oxaloacetate (R00344, EC 6.4.1.1). Catalysed by pyruvate carboxylase subunit A: pycA (DSM1535_0337); pyruvate carboxylase subunit B: pycB (DSM1535_0852).
3) Oxaloacetate <=> (S)-Malate. (S)-Malate + NAD+ <=> Oxaloacetate + NADH + H+ (R00342, EC 1.1.1.37). Catalysed by malate dehydrogenase: mdh (DSM1535_0614).
4) (S)-Malate <=> Fumarate. (S)-Malate <=> Fumarate + H2O (R01082, EC 4.2.1.2). Catalysed by fumarate hydratase subunit alpha: DSM1535_0736, DSM1535_0792; fumarate hydratase subunit beta: DSM1535_0364, DSM1535_0867.
5) Fumarate <=> Succinate. Fumarate + Coenzyme M + Coenzyme B <=> Succinate + Coenzyme M 7-mercaptoheptanoylthreonine-phosphate heterodisulfide (R10660, EC 1.3.4.1). Catalysed by fumarate reductase (CoM/CoB) subunit A: DSM1535_1410; fumarate reductase (CoM/CoB) subunit B: DSM1535_0523.
6) Succinate <=> Succinyl-CoA. ATP + Succinate + CoA <=> ADP + Orthophosphate + Succinyl-CoA (R00405, EC 6.2.1.5). Catalysed by succinyl-CoA synthetase alpha subunit: sucD (DSM1535_0562); succinyl-CoA synthetase beta subunit: sucC (DSM1535_1600).
7) Succinyl-CoA <=> 2-Oxoglutarate. 2 Reduced ferredoxin + Succinyl-CoA + CO2 + 2 H+ <=> 2 Oxidized ferredoxin + 2-Oxoglutarate + CoA (R01197, EC 1.2.7.11, 1.2.7.3). Catalysed by 2-oxoglutarate/2-oxoacid ferredoxin oxidoreductase subunit alpha: DSM1535_1558, korA; 2-oxoglutarate/2-oxoacid ferredoxin oxidoreductase subunit beta: DSM1535_1559, korB; 2-oxoglutarate ferredoxin oxidoreductase subunit delta: DSM1535_1596; 2-oxoglutarate ferredoxin oxidoreductase subunit gamma: korC (DSM1535_1599).

## F420 biosynthesis, archaea (module M00378, complete in this genome)
1) 5-Amino-6-(1-D-ribitylamino)uracil <=> 5-Amino-5-(4-hydroxybenzyl)-6-(D-ribitylimino)-5,6-dihydrouracil. 5-Amino-6-(1-D-ribitylamino)uracil + L-Tyrosine + S-Adenosyl-L-methionine <=> 5-Amino-5-(4-hydroxybenzyl)-6-(D-ribitylimino)-5,6-dihydrouracil + Iminoglycine + L-Methionine + 5'-Deoxyadenosine (R12161, EC 2.5.1.147). Catalysed by 5-amino-6-(D-ribitylamino)uracil---L-tyrosine 4-hydroxyphenyl transferase: cofH1 (DSM1535_1898), cofH3 (DSM1535_2180).
2) 5-Amino-5-(4-hydroxybenzyl)-6-(D-ribitylimino)-5,6-dihydrouracil <=> 7,8-Didemethyl-8-hydroxy-5-deazariboflavin. 5-Amino-5-(4-hydroxybenzyl)-6-(D-ribitylimino)-5,6-dihydrouracil + S-Adenosyl-L-methionine <=> 7,8-Didemethyl-8-hydroxy-5-deazariboflavin + Ammonia + L-Methionine + 5'-Deoxyadenosine (R12162, EC 4.3.1.32). Catalysed by 7,8-didemethyl-8-hydroxy-5-deazariboflavin synthase: cofG (DSM1535_0944).
3) New starting compound: (2S)-2-Phospholactate <=> (2S)-Lactyl-2-diphospho-5'-guanosine. (2S)-2-Phospholactate + GTP <=> (2S)-Lactyl-2-diphospho-5'-guanosine + Diphosphate (R09397, EC 2.7.7.68). Catalysed by 2-phospho-L-lactate/phosphoenolpyruvate guanylyltransferase: cofC (DSM1535_1728).
4) (2S)-Lactyl-2-diphospho-5'-guanosine + 7,8-Didemethyl-8-hydroxy-5-deazariboflavin <=> Coenzyme F420-0. 7,8-Didemethyl-8-hydroxy-5-deazariboflavin + (2S)-Lactyl-2-diphospho-5'-guanosine <=> Coenzyme F420-0 + GMP (R09398, EC 2.7.8.28). Catalysed by LPPG:FO 2-phospho-L-lactate transferase: cofD (DSM1535_1581).
5) Coenzyme F420-0 <=> Coenzyme F420-1. Coenzyme F420-0 + GTP + L-Glutamate <=> Coenzyme F420-1 + GDP + Orthophosphate (R09399, EC 6.3.2.31). Catalysed by coenzyme F420-0:L-glutamate ligase / coenzyme F420-1:gamma-L-glutamate ligase: cofE (DSM1535_1583).
6) Coenzyme F420-1 <=> Coenzyme F420. Coenzyme F420-1 + GTP + L-Glutamate <=> Coenzyme F420 + GDP + Orthophosphate (R09400, EC 6.3.2.34). Catalysed by coenzyme F420-0:L-glutamate ligase / coenzyme F420-1:gamma-L-glutamate ligase: cofE.

## Ectoine biosynthesis, aspartate => ectoine (module M00033, complete in this genome)
1) L-Aspartate <=> 4-Phospho-L-aspartate. ATP + L-Aspartate <=> ADP + 4-Phospho-L-aspartate (R00480, EC 2.7.2.4). Catalysed by aspartate kinase: DSM1535_2154.
2) 4-Phospho-L-aspartate <=> L-Aspartate 4-semialdehyde. L-Aspartate 4-semialdehyde + Orthophosphate + NADP+ <=> 4-Phospho-L-aspartate + NADPH + H+ (R02291, EC 1.2.1.11). Catalysed by aspartate-semialdehyde dehydrogenase: asd (DSM1535_2151).
3) L-Aspartate 4-semialdehyde <=> L-2,4-Diaminobutanoate. L-Glutamate + L-Aspartate 4-semialdehyde <=> 2-Oxoglutarate + L-2,4-Diaminobutanoate (R06977, EC 2.6.1.76). Catalysed by diaminobutyrate-2-oxoglutarate transaminase: ectB (DSM1535_1136).
4) L-2,4-Diaminobutanoate <=> N(gamma)-Acetyldiaminobutyrate. L-2,4-Diaminobutanoate + Acetyl-CoA <=> N(gamma)-Acetyldiaminobutyrate + CoA (R06978, EC 2.3.1.178). Catalysed by L-2,4-diaminobutyric acid acetyltransferase: DSM1535_1135.
5) N(gamma)-Acetyldiaminobutyrate <=> Ectoine. N(gamma)-Acetyldiaminobutyrate <=> H2O + Ectoine (R06979, EC 4.2.1.108). Catalysed by L-ectoine synthase: ectC (DSM1535_1137).

## Coenzyme M biosynthesis (module M00358, complete in this genome)
1) Phosphoenolpyruvate <=> (2R)-O-Phospho-3-sulfolactate. (2R)-O-Phospho-3-sulfolactate <=> Sulfite + Phosphoenolpyruvate (R07476, EC 4.4.1.19). Catalysed by phosphosulfolactate synthase: comA (DSM1535_2450).
2) (2R)-O-Phospho-3-sulfolactate <=> (2R)-3-Sulfolactate. (2R)-O-Phospho-3-sulfolactate + H2O <=> (2R)-3-Sulfolactate + Orthophosphate (R05789, EC 3.1.3.71). Catalysed by 2-phosphosulfolactate phosphatase: DSM1535_0923.
3) (2R)-3-Sulfolactate <=> 3-Sulfopyruvate. (2R)-3-Sulfolactate + NAD+ <=> 3-Sulfopyruvate + NADH + H+ (R07136, EC 1.1.1.337, 1.1.1.37). Catalysed by malate dehydrogenase: mdh; L-2-hydroxycarboxylate dehydrogenase (NAD+): comC (DSM1535_0956).
4) 3-Sulfopyruvate <=> Sulfoacetaldehyde. 3-Sulfopyruvate <=> Sulfoacetaldehyde + CO2 (R05774, EC 4.1.1.79). Catalysed by sulfopyruvate decarboxylase subunit alpha: comD (DSM1535_0958); sulfopyruvate decarboxylase subunit beta: comE (DSM1535_0959).
5) Sulfoacetaldehyde <=> Coenzyme M. Reaction R09153.

## Acetyl-CoA pathway, CO2 => acetyl-CoA (module M00422, complete in this genome)
1) CO2 <=> CO. CO + H2O + 2 Oxidized ferredoxin <=> CO2 + 2 Reduced ferredoxin + 2 H+ (R07157, EC 1.2.7.4). Catalysed by anaerobic carbon-monoxide dehydrogenase, CODH/ACS complex subunit alpha: cdhA (DSM1535_0763); anaerobic carbon-monoxide dehydrogenase, CODH/ACS complex subunit epsilon: cdhB (DSM1535_0762); anaerobic carbon-monoxide dehydrogenase iron sulfur subunit: DSM1535_0734, DSM1535_0735.
2) CO <=> Acetyl-CoA. Reaction R09096 (cdhC, cdhD, cdhE), as in step 3 of module M00357. Alternatively: Acetyl-CoA + Tetrahydrosarcinapterin <=> CoA + 5-Methyl-H4SPT + CO (R10219). Catalysed by acetyl-CoA decarbonylase/synthase, CODH/ACS complex subunit beta: cdhC; acetyl-CoA decarbonylase/synthase, CODH/ACS complex subunit delta: cdhD; acetyl-CoA decarbonylase/synthase, CODH/ACS complex subunit gamma: cdhE.

## Pentose phosphate pathway, archaea, fructose-6P => ribose-5P (module M00580, complete in this genome)
1) D-Fructose 6-phosphate <=> D-arabino-Hex-3-ulose 6-phosphate. D-arabino-Hex-3-ulose 6-phosphate <=> D-Fructose 6-phosphate (R05339, EC 5.3.1.27). Catalysed by 6-phospho-3-hexuloisomerase: DSM1535_0575, DSM1535_1482.
2) D-arabino-Hex-3-ulose 6-phosphate <=> D-Ribulose 5-phosphate. D-Ribulose 5-phosphate + Formaldehyde <=> D-arabino-Hex-3-ulose 6-phosphate (R05338, EC 4.1.2.43). Catalysed by 3-hexulose-6-phosphate synthase: DSM1535_0057; bifunctional enzyme Fae/Hps: fae-hps (DSM1535_1378).
3) D-Ribulose 5-phosphate <=> D-Ribose 5-phosphate. D-Ribose 5-phosphate <=> D-Ribulose 5-phosphate (R01056, EC 5.3.1.6). Catalysed by ribose 5-phosphate isomerase A: rpiA (DSM1535_1723).

## Coenzyme F430 biosynthesis, sirohydrochlorin => coenzyme F430 (module M00836, partly present)
1) Sirohydrochlorin <=> Nickel-sirohydrochlorin. Sirohydrochlorin + Nickel(2+) <=> Nickel-sirohydrochlorin + 2 H+ (R11626, EC 4.99.1.11). Catalysed by sirohydrochlorin cobalto/nickelchelatase: DSM1535_0709, DSM1535_1217.
2) Nickel-sirohydrochlorin <=> Nickel-sirohydrochlorin a,c-diamide. Reaction R11627.
3) Nickel-sirohydrochlorin a,c-diamide <=> 15,17(3)-Seco-F430-17(3)-acid. ATP + Nickel-sirohydrochlorin a,c-diamide + 3 Reduced acceptor + H2O <=> ADP + Orthophosphate + 15,17(3)-Seco-F430-17(3)-acid + 3 Acceptor (R11628, EC 6.3.3.7). Catalysed by Ni-sirohydrochlorin a,c-diamide reductive cyclase subunit CfbC: nifH2-1 (DSM1535_0151); Ni-sirohydrochlorin a,c-diamide reductive cyclase subunit CfbD: DSM1535_1422.
4) 15,17(3)-Seco-F430-17(3)-acid <=> Coenzyme F430. 15,17(3)-Seco-F430-17(3)-acid + ATP <=> Coenzyme F430 + ADP + Orthophosphate (R11629, EC 6.4.1.9). Catalysed by coenzyme F430 synthetase: DSM1535_0095.

## Further reactions
- Acetoacetyl-CoA <=> Acetyl-CoA. 2 Acetyl-CoA <=> CoA + Acetoacetyl-CoA (R00238, EC 2.3.1.9). Catalysed by acetyl-CoA C-acetyltransferase: DSM1535_2143.
- 2-Hydroxymuconate <=> gamma-Oxalocrotonate (R03966, EC 5.3.2.6). Catalysed by 4-oxalocrotonate tautomerase: DSM1535_0712, DSM1535_1714.
- 2-Hydroxy-5-methyl-cis,cis-muconate <=> 2-Oxo-5-methyl-cis-muconate (R05389, EC 5.3.2.6). Catalysed by 4-oxalocrotonate tautomerase: DSM1535_0712, DSM1535_1714.
- Pyruvate <=> Phosphoenolpyruvate. ATP + Pyruvate + H2O <=> AMP + Phosphoenolpyruvate + Orthophosphate (R00199, EC 2.7.9.2). Catalysed by pyruvate, water dikinase: ppsA1 (DSM1535_0869), ppsA3 (DSM1535_2214).
- 2-Oxoglutarate <=> L-Glutamate. L-Glutamate + NADP+ + H2O <=> 2-Oxoglutarate + Ammonia + NADPH + H+ (R00248, EC 1.4.1.4). Catalysed by glutamate dehydrogenase (NADP+): gdh (DSM1535_1854).
- 3-Phospho-D-glycerate <=> 3-Phospho-D-glyceroyl phosphate. ATP + 3-Phospho-D-glycerate <=> ADP + 3-Phospho-D-glyceroyl phosphate (R01512, EC 2.7.2.3). Catalysed by phosphoglycerate kinase: pgk (DSM1535_1606).
- 3-Phospho-D-glyceroyl phosphate <=> D-Glyceraldehyde 3-phosphate. D-Glyceraldehyde 3-phosphate + Orthophosphate + NAD+ <=> 3-Phospho-D-glyceroyl phosphate + NADH + H+ (R01061, EC 1.2.1.59). Catalysed by glyceraldehyde-3-phosphate dehydrogenase (NAD(P)+) (phosphorylating): gap (DSM1535_0130).
- 3-Phospho-D-glyceroyl phosphate <=> D-Glyceraldehyde 3-phosphate. D-Glyceraldehyde 3-phosphate + Orthophosphate + NADP+ <=> 3-Phospho-D-glyceroyl phosphate + NADPH + H+ (R01063, EC 1.2.1.59). Catalysed by glyceraldehyde-3-phosphate dehydrogenase (NAD(P)+) (phosphorylating): gap.
- D-Glyceraldehyde 3-phosphate <=> Glycerone phosphate (R01015, EC 5.3.1.1). Catalysed by triosephosphate isomerase (TIM): tpiA (DSM1535_1605).
- D-Glyceraldehyde 3-phosphate + Glycerone phosphate <=> D-Fructose 1,6-bisphosphate. D-Fructose 1,6-bisphosphate <=> Glycerone phosphate + D-Glyceraldehyde 3-phosphate (R01068, EC 4.1.2.13). Catalysed by fructose 1,6-bisphosphate aldolase/phosphatase: DSM1535_0611; fructose-bisphosphate aldolase / 2-amino-3,7-dideoxy-D-threo-hept-6-ulosonate synthase: DSM1535_1956.
- D-Fructose 1,6-bisphosphate <=> D-Fructose 6-phosphate. D-Fructose 1,6-bisphosphate + H2O <=> D-Fructose 6-phosphate + Orthophosphate (R00762, EC 3.1.3.11). Catalysed by fructose 1,6-bisphosphate aldolase/phosphatase: DSM1535_0611.
- Glycine <=> L-Serine. 5,10-Methylenetetrahydrofolate + Glycine + H2O <=> Tetrahydrofolate + L-Serine (R00945, EC 2.1.2.1). Catalysed by glycine hydroxymethyltransferase: glyA (DSM1535_1234).
- 2-Phospho-D-glycerate <=> Phosphoenolpyruvate. 2-Phospho-D-glycerate <=> Phosphoenolpyruvate + H2O (R00658, EC 4.2.1.11). Catalysed by enolase 1/2/3: eno (DSM1535_0294).
- Phenylacetic acid <=> Phenylacetyl-CoA. ATP + Phenylacetic acid + CoA <=> AMP + Diphosphate + Phenylacetyl-CoA (R02539, EC 6.2.1.30). Catalysed by phenylacetate-CoA ligase: paaK1 (DSM1535_0517), paaK3 (DSM1535_1732).
- Acetyl-CoA + Tetrahydrofolate <=> CO + 5-Methyltetrahydrofolate. Tetrahydrofolate + Acetyl-CoA <=> 5-Methyltetrahydrofolate + CoA + CO (R10243, EC 2.1.1.258, 2.3.1.169). Catalysed by acetyl-CoA decarbonylase/synthase, CODH/ACS complex subunit delta: cdhD; acetyl-CoA decarbonylase/synthase, CODH/ACS complex subunit gamma: cdhE.
- 2-Oxo-2,3-dihydrofuran-5-acetate <=> 3-Oxoadipate. 2-Oxo-2,3-dihydrofuran-5-acetate + H2O <=> 3-Oxoadipate (R02991, EC 3.1.1.24). Catalysed by 3-oxoadipate enol-lactonase: DSM1535_1881.
- Acetate <=> Acetyl-CoA. ATP + Acetate + CoA <=> ADP + Acetyl-CoA + Orthophosphate (R00229, EC 6.2.1.13). Catalysed by acetate---CoA ligase (ADP-forming): DSM1535_0359.
- Acetylene <=> Ethylene. Acetylene + Reduced ferredoxin + 2 H+ + ATP + H2O <=> Ethylene + Oxidized ferredoxin + ADP + Orthophosphate (R05496, EC 1.18.6.1). Catalysed by nitrogenase molybdenum-iron protein alpha chain: nifD (DSM1535_1511), DSM1535_2059; nitrogenase iron protein NifH: nifH1 (DSM1535_1514), nifH2-2 (DSM1535_2061); nitrogenase molybdenum-iron protein beta chain: nifK (DSM1535_1510), DSM1535_2060.
- Phosphoenolpyruvate <=> Enolpyruvoyl-2-diphospho-5'-guanosine. Phosphoenolpyruvate + GTP <=> Enolpyruvoyl-2-diphospho-5'-guanosine + Diphosphate (R12646, EC 2.7.7.105). Catalysed by 2-phospho-L-lactate/phosphoenolpyruvate guanylyltransferase: cofC.
- Enolpyruvoyl-2-diphospho-5'-guanosine + 7,8-Didemethyl-8-hydroxy-5-deazariboflavin <=> Dehydro coenzyme F420-0. Enolpyruvoyl-2-diphospho-5'-guanosine + 7,8-Didemethyl-8-hydroxy-5-deazariboflavin <=> GMP + Dehydro coenzyme F420-0 (R12648, EC 2.7.8.28). Catalysed by LPPG:FO 2-phospho-L-lactate transferase: cofD.
- Pyruvate <=> Acetyl-CoA. Pyruvate + CoA + NAD+ <=> Acetyl-CoA + CO2 + NADH + H+ (R00209, EC 1.2.1.104). Catalysed by dihydrolipoyl dehydrogenase: DSM1535_0195.
- 2-Oxoglutarate <=> Succinyl-CoA. 2-Oxoglutarate + CoA + NAD+ <=> Succinyl-CoA + CO2 + NADH + H+ (R08549, EC 1.2.1.105). Catalysed by dihydrolipoyl dehydrogenase: DSM1535_0195.
- L-Glutamate <=> 4-Aminobutanoate. L-Glutamate <=> 4-Aminobutanoate + CO2 (R00261, EC 4.1.1.15). Catalysed by glutamate decarboxylase: GAD (DSM1535_0708).
- L-Glutamate <=> L-Glutamyl-tRNA(Glu). tRNA(Glu) + L-Glutamate + ATP <=> L-Glutamyl-tRNA(Glu) + Diphosphate + AMP (R05578, EC 6.1.1.17). Catalysed by glutamyl-tRNA synthetase: gltX (DSM1535_0285).
- L-Glutamyl-tRNA(Glu) <=> (S)-4-Amino-5-oxopentanoate. L-Glutamyl-tRNA(Glu) + NADPH + H+ <=> (S)-4-Amino-5-oxopentanoate + tRNA(Glu) + NADP+ (R04109, EC 1.2.1.70). Catalysed by glutamyl-tRNA reductase: hemA (DSM1535_1575).
- (S)-4-Amino-5-oxopentanoate <=> 5-Aminolevulinate. 5-Aminolevulinate <=> (S)-4-Amino-5-oxopentanoate (R02272, EC 5.4.3.8). Catalysed by glutamate-1-semialdehyde 2,1-aminomutase: hemL (DSM1535_2325).
- 5-Aminolevulinate <=> Porphobilinogen. 2 5-Aminolevulinate <=> Porphobilinogen + 2 H2O (R00036, EC 4.2.1.24). Catalysed by porphobilinogen synthase: hemB (DSM1535_2114).
- Porphobilinogen <=> Hydroxymethylbilane. 4 Porphobilinogen + H2O <=> Hydroxymethylbilane + 4 Ammonia (R00084, EC 2.5.1.61). Catalysed by hydroxymethylbilane synthase: hemC (DSM1535_0094).
- Hydroxymethylbilane <=> Uroporphyrinogen III. Hydroxymethylbilane <=> Uroporphyrinogen III + H2O (R03165, EC 4.2.1.75). Catalysed by uroporphyrinogen-III synthase: hemD (DSM1535_2312).
- Uroporphyrinogen III <=> Precorrin 2. 2 S-Adenosyl-L-methionine + Uroporphyrinogen III <=> 2 S-Adenosyl-L-homocysteine + Precorrin 2 (R03194, EC 2.1.1.107). Catalysed by uroporphyrin-III C-methyltransferase: cobA (DSM1535_2311).
- 3-Phospho-D-glycerate <=> 3-Phosphonooxypyruvate. 3-Phospho-D-glycerate + NAD+ <=> 3-Phosphonooxypyruvate + NADH + H+ (R01513, EC 1.1.1.95). Catalysed by D-3-phosphoglycerate dehydrogenase / 2-oxoglutarate reductase: serA3 (DSM1535_0785).
- D-Ribose 5-phosphate <=> 5-Phospho-alpha-D-ribose 1-diphosphate. ATP + D-Ribose 5-phosphate <=> AMP + 5-Phospho-alpha-D-ribose 1-diphosphate (R01049, EC 2.7.6.1). Catalysed by ribose-phosphate pyrophosphokinase: prs (DSM1535_2402).
- L-Serine <=> O-Acetyl-L-serine. L-Serine + Acetyl-CoA <=> O-Acetyl-L-serine + CoA (R00586, EC 2.3.1.30). Catalysed by serine O-acetyltransferase: cysE (DSM1535_2068).
- Hydrogen sulfide + O-Acetyl-L-serine <=> Acetate + L-Cysteine. O-Acetyl-L-serine + Hydrogen sulfide <=> L-Cysteine + Acetate (R00897, EC 2.5.1.47). Catalysed by cysteine synthase: cysK (DSM1535_2067).
- L-Serine <=> 5,10-Methylenetetrahydromethanopterin. L-Serine + 5,6,7,8-Tetrahydromethanopterin <=> 5,10-Methylenetetrahydromethanopterin + Glycine + H2O (R09099, EC 2.1.2.1). Catalysed by glycine hydroxymethyltransferase: glyA.
- 2-Phospho-D-glycerate <=> 3-Phospho-D-glycerate (R01518, EC 5.4.2.12). Catalysed by 2,3-bisphosphoglycerate-independent phosphoglycerate mutase: apgM1 (DSM1535_0038), apgM (DSM1535_2075).
- 4-Hydroxybenzoate <=> Phenol. 4-Hydroxybenzoate <=> Phenol + CO2 (R01238, EC 4.1.1.61). Catalysed by flavin prenyltransferase: DSM1535_1745.
- Formate <=> CO2. Formate + Coenzyme F420 <=> CO2 + Reduced coenzyme F420 (R10797, EC 1.17.98.3). Catalysed by formate dehydrogenase (coenzyme F420) beta subunit: fdhB; formate dehydrogenase (coenzyme F420) alpha subunit: fdhA.
- Formylmethanofuran <=> Formate. Formylmethanofuran + H2O <=> Formate + Methanofuran (R08060, EC 1.2.7.12). Catalysed by formylmethanofuran dehydrogenase subunit A: fwdA; formylmethanofuran dehydrogenase subunit B: fwdB; formylmethanofuran dehydrogenase subunit C: fwdC; formylmethanofuran dehydrogenase subunit D: DSM1535_1494; 4Fe-4S ferredoxin: fwdF1, fwdF3; formylmethanofuran dehydrogenase subunit E: fwdE-1, fwdE-2, DSM1535_1518.
- Links Coenzyme M + 5-Methyl-H4SPT and 2-(Methylthio)ethanesulfonate + Tetrahydrosarcinapterin. 5-Methyl-H4SPT + Coenzyme M + 2 Sodium cation(side 1) <=> Tetrahydrosarcinapterin + 2-(Methylthio)ethanesulfonate + 2 Sodium cation(side 2) (R12291, EC 7.2.1.4). Catalysed by tetrahydromethanopterin S-methyltransferase subunit A: mtrA1, mtrA2; tetrahydromethanopterin S-methyltransferase subunit B: DSM1535_0901; tetrahydromethanopterin S-methyltransferase subunit C: mtrC; tetrahydromethanopterin S-methyltransferase subunit D: DSM1535_0903; tetrahydromethanopterin S-methyltransferase subunit E: mtrE; tetrahydromethanopterin S-methyltransferase subunit F: DSM1535_0899; tetrahydromethanopterin S-methyltransferase subunit G: DSM1535_0898; tetrahydromethanopterin S-methyltransferase subunit H: mtrH.
- Formaldehyde <=> 5,10-Methylenetetrahydromethanopterin. 5,6,7,8-Tetrahydromethanopterin + Formaldehyde <=> 5,10-Methylenetetrahydromethanopterin + H2O (R08058, EC 4.2.1.147). Catalysed by 5,6,7,8-tetrahydromethanopterin hydro-lyase: DSM1535_0886; bifunctional enzyme Fae/Hps: fae-hps.
- Methylamine <=> N-Methyl-L-glutamate. Methylamine + L-Glutamate <=> Ammonia + N-Methyl-L-glutamate (R01586, EC 2.1.1.21). Catalysed by methylamine---glutamate N-methyltransferase subunit A: DSM1535_0620; methylamine---glutamate N-methyltransferase subunit B: DSM1535_0621, DSM1535_0936; methylamine---glutamate N-methyltransferase subunit C: DSM1535_0623, DSM1535_2296.
- Coenzyme F420 <=> Reduced coenzyme F420. Coenzyme F420 + Hydrogen <=> Reduced coenzyme F420 (R03025, EC 1.12.98.1). Catalysed by coenzyme F420 hydrogenase subunit alpha: frhA (DSM1535_1184); coenzyme F420 hydrogenase subunit beta: DSM1535_0622, frhB (DSM1535_1181); coenzyme F420 hydrogenase subunit delta: frhD (DSM1535_1183); coenzyme F420 hydrogenase subunit gamma: frhG (DSM1535_1182).
- L-Aspartate 4-semialdehyde <=> (2S,4S)-4-Hydroxy-2,3,4,5-tetrahydrodipicolinate. L-Aspartate 4-semialdehyde + Pyruvate <=> (2S,4S)-4-Hydroxy-2,3,4,5-tetrahydrodipicolinate + H2O (R10147, EC 4.3.3.7). Catalysed by 4-hydroxy-tetrahydrodipicolinate synthase: dapA (DSM1535_2153).
- Ammonia <=> L-Glutamine. ATP + L-Glutamate + Ammonia <=> ADP + Orthophosphate + L-Glutamine (R00253, EC 6.3.1.2). Catalysed by glutamine synthetase: glnA1 (DSM1535_1532), DSM1535_2121, glnA3 (DSM1535_2342).
- Nitrogen <=> Ammonia. 16 ATP + Nitrogen + 8 Reduced ferredoxin + 8 H+ + 16 H2O <=> 16 Orthophosphate + 16 ADP + 8 Oxidized ferredoxin + 2 Ammonia + Hydrogen (R05185, EC 1.18.6.1). Catalysed by nitrogenase molybdenum-iron protein alpha chain: nifD, DSM1535_2059; nitrogenase iron protein NifH: nifH1, nifH2-2; nitrogenase molybdenum-iron protein beta chain: nifK, DSM1535_2060.
- D-Glucose 1-phosphate <=> UDP-glucose. UTP + D-Glucose 1-phosphate <=> Diphosphate + UDP-glucose (R00289, EC 2.7.7.9). Catalysed by UTP--glucose-1-phosphate uridylyltransferase: yngB (DSM1535_0159).
- O-Phospho-L-serine <=> L-Serine. O-Phospho-L-serine + H2O <=> L-Serine + Orthophosphate (R00582, EC 3.1.3.3). Catalysed by phosphoserine phosphatase: DSM1535_0173.
- D-Fructose 1-phosphate <=> Glycerone phosphate. D-Fructose 1-phosphate <=> Glycerone phosphate + D-Glyceraldehyde (R02568, EC 4.1.2.13). Catalysed by fructose 1,6-bisphosphate aldolase/phosphatase: DSM1535_0611; fructose-bisphosphate aldolase / 2-amino-3,7-dideoxy-D-threo-hept-6-ulosonate synthase: DSM1535_1956.
- D-Glucose 1-phosphate <=> alpha-D-Glucose 6-phosphate (R00959, EC 5.4.2.2). Catalysed by phosphomannomutase / phosphoglucomutase: glmM3 (DSM1535_1549).
- O-Phospho-L-homoserine <=> L-Threonine. O-Phospho-L-homoserine + H2O <=> L-Threonine + Orthophosphate (R01466, EC 4.2.3.1). Catalysed by threonine synthase: thrC (DSM1535_0579).
- L-Homoserine <=> L-Aspartate 4-semialdehyde. L-Homoserine + NAD+ <=> L-Aspartate 4-semialdehyde + NADH + H+ (R01773, EC 1.1.1.3). Catalysed by homoserine dehydrogenase: DSM1535_1045, hom (DSM1535_2074).
- L-Homoserine <=> L-Aspartate 4-semialdehyde. L-Homoserine + NADP+ <=> L-Aspartate 4-semialdehyde + NADPH + H+ (R01775, EC 1.1.1.3). Catalysed by homoserine dehydrogenase: DSM1535_1045, hom.
- L-Homoserine <=> O-Succinyl-L-homoserine. Succinyl-CoA + L-Homoserine <=> CoA + O-Succinyl-L-homoserine (R01777, EC 2.3.1.46). Catalysed by homoserine O-acetyltransferase/O-succinyltransferase: DSM1535_1258, DSM1535_2041.
- (S)-Lactaldehyde <=> (S)-Lactate. (S)-Lactaldehyde + NAD+ + H2O <=> (S)-Lactate + NADH + H+ (R01446, EC 1.2.1.22). Catalysed by lactaldehyde dehydrogenase: DSM1535_0779.
- (4R,7R)-4-Isopropenyl-7-methyl-2-oxo-oxepanone <=> (3R)-6-Hydroxy-3-isopropenyl-heptanoate. (4R,7R)-4-Isopropenyl-7-methyl-2-oxo-oxepanone + H2O <=> (3R)-6-Hydroxy-3-isopropenyl-heptanoate (R06390, EC 3.1.1.83). Catalysed by epsilon-lactone hydrolase: DSM1535_0030.
- epsilon-Caprolactone <=> 6-Hydroxyhexanoic acid. epsilon-Caprolactone + H2O <=> 6-Hydroxyhexanoic acid (R03751, EC 3.1.1.83). Catalysed by epsilon-lactone hydrolase: DSM1535_0030.
- LL-2,6-Diaminoheptanedioate <=> meso-2,6-Diaminoheptanedioate (R02735, EC 5.1.1.7). Catalysed by diaminopimelate epimerase: dapF (DSM1535_1308).
- meso-2,6-Diaminoheptanedioate <=> L-Lysine. meso-2,6-Diaminoheptanedioate <=> L-Lysine + CO2 (R00451, EC 4.1.1.20). Catalysed by diaminopimelate decarboxylase: lysA (DSM1535_1307).
- L-Fuculose 1-phosphate <=> (S)-Lactaldehyde + Glycerone phosphate. L-Fuculose 1-phosphate <=> Glycerone phosphate + (S)-Lactaldehyde (R02262, EC 4.1.2.17). Catalysed by L-fuculose-phosphate aldolase: DSM1535_1315.
- 2-Carboxy-2,5-dihydro-5-oxofuran-2-acetate <=> 2-Oxo-2,3-dihydrofuran-5-acetate. 2-Carboxy-2,5-dihydro-5-oxofuran-2-acetate <=> 2-Oxo-2,3-dihydrofuran-5-acetate + CO2 (R03470, EC 4.1.1.44). Catalysed by 4-carboxymuconolactone decarboxylase: DSM1535_1051, DSM1535_2320.
- 2,3,4,5-Tetrahydrodipicolinate <=> (2S,4S)-4-Hydroxy-2,3,4,5-tetrahydrodipicolinate. 2,3,4,5-Tetrahydrodipicolinate + NAD+ + H2O <=> (2S,4S)-4-Hydroxy-2,3,4,5-tetrahydrodipicolinate + NADH + H+ (R04198, EC 1.17.1.8). Catalysed by 4-hydroxy-tetrahydrodipicolinate reductase: dapB1 (DSM1535_0353), dapB3 (DSM1535_2152).
- 2,3,4,5-Tetrahydrodipicolinate <=> (2S,4S)-4-Hydroxy-2,3,4,5-tetrahydrodipicolinate. 2,3,4,5-Tetrahydrodipicolinate + NADP+ + H2O <=> (2S,4S)-4-Hydroxy-2,3,4,5-tetrahydrodipicolinate + NADPH + H+ (R04199, EC 1.17.1.8). Catalysed by 4-hydroxy-tetrahydrodipicolinate reductase: dapB1, dapB3.
- N-Succinyl-LL-2,6-diaminoheptanedioate <=> N-Succinyl-2-L-amino-6-oxoheptanedioate. N-Succinyl-LL-2,6-diaminoheptanedioate + 2-Oxoglutarate <=> N-Succinyl-2-L-amino-6-oxoheptanedioate + L-Glutamate (R04475, EC 2.6.1.17). Catalysed by acetylornithine/N-succinyldiaminopimelate aminotransferase: argD (DSM1535_1306), DSM1535_2262.
- (4S,7R)-4-Isopropenyl-7-methyl-2-oxo-oxepanone <=> (3S)-6-Hydroxy-3-isopropenyl-heptanoate. (4S,7R)-4-Isopropenyl-7-methyl-2-oxo-oxepanone + H2O <=> (3S)-6-Hydroxy-3-isopropenyl-heptanoate (R06392, EC 3.1.1.83). Catalysed by epsilon-lactone hydrolase: DSM1535_0030.
- 2,4-Diamino-6-nitrotoluene <=> 2,4-Diamino-6-hydroxylaminotoluene (R08034, EC 1.2.7.1). Catalysed by pyruvate ferredoxin oxidoreductase alpha subunit: porA; pyruvate ferredoxin oxidoreductase beta subunit: porB; pyruvate ferredoxin oxidoreductase delta subunit: DSM1535_0731; pyruvate ferredoxin oxidoreductase gamma subunit: porC; anaerobic carbon-monoxide dehydrogenase iron sulfur subunit: DSM1535_0734, DSM1535_0735.

## Modules complete in this genome
- Coenzyme M biosynthesis (M00358)
- Methanogenesis, acetate => methane (M00357)
- Ectoine biosynthesis, aspartate => ectoine (M00033)
- F420 biosynthesis, archaea (M00378)
- Incomplete reductive citrate cycle, acetyl-CoA => oxoglutarate (M00620)
- Acetyl-CoA pathway, CO2 => acetyl-CoA (M00422)
- 2-Oxocarboxylic acid chain extension, 2-oxoglutarate => 2-oxoadipate => 2-oxopimelate => 2-oxosuberate (M00608)
- Methanogenesis, CO2 => methane (M00567)
- Pentose phosphate pathway, archaea, fructose-6P => ribose-5P (M00580)
- Nitrogen fixation, nitrogen => ammonia (M00175)
